SRR9205675.asm1 (Gibbons-Lab/2021_microbiome_course_data): Mannan Metabolism
Organism: an organism or community that the file does not name
7 reactions and 1 gene.
The model file names no subsystems; reactions are grouped by the subsystem or pathway that their identifiers have in BiGG, VMH, KEGG or MetaCyc, so a group may be only a fragment of its pathway.

1. Hydrolysis of galactomannan (GALMAN4)
   Galactomannan(n=4 repeat units mannose, alpha-1,4 man) + 3 H2O -> D-Galactose + 3 D-Mannose  (cytosol)
   Genes: k141_5_12
   MetaNetX MNXR99988

2. Hydrolysis of galactomannan (GALMAN6)
   Galactomannan(n=6 repeat units mannose, alpha-1,4 man) + 5 H2O -> 2 D-Galactose + 4 D-Mannose  (cytosol)
   Genes: k141_5_12
   MetaNetX MNXR99990

3. Hydrolysis of glucomannan (GLCMAN4)
   Glucomannan (n=4 repeat units, glc beta-1,4 man) + 3 H2O -> D-Glucose + 3 D-Mannose  (cytosol)
   Genes: k141_5_12
   MetaNetX MNXR100181

4. Hydrolysis of glucomannan (GLCMAN6)
   Glucomannan (n=6 repeat units, glc beta-1,4 man) + 5 H2O -> 2 D-Glucose + 4 D-Mannose  (cytosol)
   Genes: k141_5_12
   MetaNetX MNXR100183

5. Mannase (MANA3)
   H2O + Mannotetraose -> D-Mannose + Mannotriose (beta-1,4)  (cytosol)
   Genes: k141_5_12
   MetaNetX MNXR101388

6. Mannase (MANA2)
   H2O + Mannotriose (beta-1,4) -> D-Mannose + Mannobiose (beta-1,4)  (cytosol)
   Genes: k141_5_12
   MetaNetX MNXR101387

7. Mannase (MANA1)
   H2O + Mannobiose (beta-1,4) -> 2 D-Mannose  (cytosol)
   Genes: k141_5_12
   MetaNetX MNXR101386